One subsystem of EMBL GEMs Rhodopseudomonas palustris BisA53, a genome-scale metabolic model of Rhodopseudomonas palustris BisA53: 140 reactions and 124 genes.
The model file names no subsystems; reactions are grouped by the subsystem or pathway that their identifiers have in BiGG, VMH, KEGG or MetaCyc, so a group may be only a fragment of its pathway.

1. 4-amino-4-deoxychorismate synthase, EC 2.6.1.85
   Chorismate + L-Glutamine → 4-amino-4-deoxychorismate + L-Glutamate  (cytosol)

2. 4-aminobenzoate synthase, EC 4.1.3.38
   4-amino-4-deoxychorismate → 4-Aminobenzoate + H+ + Pyruvate  (cytosol)
   Genes: WP_011664713.1

3. Dihydropteroate synthase, EC 2.5.1.15
   4-Aminobenzoate + 6-hydroxymethyl-dihydropterin pyrophosphate → Dihydropteroate + Diphosphate  (cytosol)
   Genes: WP_011663290.1

4. Dihydrofolate synthase, EC 6.3.2.17
   ATP + Dihydropteroate + L-Glutamate → ADP + 7,8-Dihydrofolate + H+ + Phosphate  (cytosol)
   Genes: WP_011661568.1 or WP_011661910.1 or WP_011663290.1

5. Dihydrofolate reductase, EC 1.5.1.3
   7,8-Dihydrofolate + H+ + NADPH ⇌ NADP+ + 5,6,7,8-Tetrahydrofolate  (cytosol)
   Genes: WP_011663604.1

6. 1-deoxy-D-xylulose 5-phosphate synthase, EC 2.2.1.7
   Glyceraldehyde 3-phosphate + H+ + Pyruvate → CO2 + 1-deoxy-D-xylulose 5-phosphate  (cytosol)

7. 1-deoxy-D-xylulose reductoisomerase, EC 1.1.1.267
   1-deoxy-D-xylulose 5-phosphate + H+ + NADPH → 2-C-methyl-D-erythritol 4-phosphate + NADP+  (cytosol)
   Genes: WP_011663975.1

8. 2-C-methyl-D-erythritol 4-phosphate cytidylyltransferase, EC 2.7.7.60
   2-C-methyl-D-erythritol 4-phosphate + CTP + H+ → 4-(cytidine 5'-diphospho)-2-C-methyl-D-erythritol + Diphosphate  (cytosol)

9. 4-(cytidine 5'-diphospho)-2-C-methyl-D-erythritol kinase, EC 2.7.1.148
   4-(cytidine 5'-diphospho)-2-C-methyl-D-erythritol + ATP → 2-phospho-4-(cytidine 5'-diphospho)-2-C-methyl-D-erythritol + ADP + H+  (cytosol)
   Genes: WP_011665801.1

10. 2-C-methyl-D-erythritol 2,4-cyclodiphosphate synthase, EC 4.6.1.12
   2-phospho-4-(cytidine 5'-diphospho)-2-C-methyl-D-erythritol → 2-C-methyl-D-erythritol 2,4-cyclodiphosphate + CMP  (cytosol)
   Genes: WP_011664170.1

11. 2C-methyl-D-erythritol 2,4 cyclodiphosphate dehydratase
   2-C-methyl-D-erythritol 2,4-cyclodiphosphate + NADH → 1-hydroxy-2-methyl-2-(E)-butenyl 4-diphosphate + H2O + NAD+  (cytosol)
   Genes: WP_011661637.1 or WP_011663238.1

12. 1-hydroxy-2-methyl-2-(E)-butenyl 4-diphosphate reductase (dmpp), EC 1.17.1.2
   H+ + 1-hydroxy-2-methyl-2-(E)-butenyl 4-diphosphate + NADH → Dimethylallyl diphosphate + H2O + NAD+  (cytosol)
   Genes: WP_011661902.1 or WP_011663249.1

13. Dimethylallyltranstransferase, EC 2.5.1.1
   Dimethylallyl diphosphate + Isopentenyl diphosphate → Geranyl diphosphate + Diphosphate  (cytosol)
   Genes: WP_011661630.1 or WP_011662762.1 or WP_041800054.1

14. Geranyltranstransferase, EC 2.5.1.10
   Geranyl diphosphate + Isopentenyl diphosphate → Farnesyl diphosphate + Diphosphate  (cytosol)
   Genes: WP_011661630.1 or WP_011662754.1 or WP_041800054.1

15. Heme O synthase, EC 2.5.1.-
   Farnesyl diphosphate + H2O + Protoheme → Heme O + Diphosphate  (cytosol)
   Genes: WP_011666127.1

16. Octaprenyl pyrophosphate synthase, EC 2.5.1.90
   Farnesyl diphosphate + 5 Isopentenyl diphosphate → All-trans-Octaprenyl diphosphate + 5 Diphosphate  (cytosol)
   Genes: WP_041800054.1

17. 1,4-dihydroxy-2-naphthoate octaprenyltransferase
   1,4-Dihydroxy-2-naphthoate + All-trans-Octaprenyl diphosphate → 2-Demethylmenaquinone 8 + CO2 + H+ + Diphosphate  (cytosol)

18. S-adenosylmethione:2-demethylmenaquinone methyltransferase
   2-Demethylmenaquinone 8 + S-Adenosyl-L-methionine → S-Adenosyl-L-homocysteine + H+ + Menaquinone 8  (cytosol)
   Genes: WP_041799373.1

19. L-aspartate oxidase
   L-Aspartate + Menaquinone 8 → H+ + Iminoaspartate + Menaquinol 8  (cytosol)
   Genes: WP_011665783.1

20. Quinolinate synthase, EC 2.5.1.72
   Dihydroxyacetone phosphate + Iminoaspartate → 2 H2O + Phosphate + Quinolinate  (cytosol)
   Genes: WP_011665782.1

21. Nicotinate-nucleotide diphosphorylase (carboxylating), EC 2.4.2.19
   2 H+ + 5-Phospho-alpha-D-ribose 1-diphosphate + Quinolinate → CO2 + Nicotinate D-ribonucleotide + Diphosphate  (cytosol)
   Genes: WP_011665749.1 or WP_011665784.1

22. Hydroxybenzoate octaprenyltransferase, EC 2.5.1.39
   4-Hydroxybenzoate + All-trans-Octaprenyl diphosphate → 3-Octaprenyl-4-hydroxybenzoate + Diphosphate  (cytosol)
   Genes: WP_085979387.1

23. Octaprenyl-hydroxybenzoate decarboxylase, EC 4.1.1.98
   3-Octaprenyl-4-hydroxybenzoate + H+ → 2-Octaprenylphenol + CO2  (cytosol)
   Genes: WP_011666116.1 or WP_011666117.1 or (WP_011666116.1 and WP_011666117.1)

24. 2-Octaprenylphenol hydroxylase
   2-Octaprenylphenol + 0.5 O2 → 2-Octaprenyl-6-hydroxyphenol  (cytosol)
   Genes: WP_011661922.1

25. Undecaprenyl diphosphate synthase, EC 2.5.1, 2.5.1.31, 2.5.1.
   Farnesyl diphosphate + 8 Isopentenyl diphosphate → 8 Diphosphate + Undecaprenyl diphosphate  (cytosol)
   Genes: WP_011663973.1

26. 1-hydroxy-2-methyl-2-(E)-butenyl 4-diphosphate reductase (ipdp), EC 1.17.1.2
   H+ + 1-hydroxy-2-methyl-2-(E)-butenyl 4-diphosphate + NADH → H2O + Isopentenyl diphosphate + NAD+  (cytosol)
   Genes: WP_011661902.1 or WP_011663249.1

27. Pyridoxine 5'-phosphate synthase
   1-deoxy-D-xylulose 5-phosphate + NAD+ + O-Phospho-4-hydroxy-L-threonine → CO2 + H+ + 2 H2O + NADH + Pyridoxine 5'-phosphate + Phosphate  (cytosol)
   Genes: WP_011664439.1 and WP_011664706.1

28. Pyridoxine 5'-phosphate oxidase, EC 1.4.3.5
   O2 + Pyridoxine 5'-phosphate → Hydrogen peroxide + Pyridoxal 5'-phosphate  (cytosol)
   Genes: WP_011665969.1

29. D-alanine transaminase
   D-Alanine + Pyridoxal 5'-phosphate → Pyridoxamine 5'-phosphate + Pyruvate  (cytosol)
   Genes: WP_011663065.1 or WP_011664222.1

30. Hypothetical enyme, EC 3.1.3.74
   H2O + Pyridoxamine 5'-phosphate → Phosphate + Pyridoxamine  (cytosol)

31. Pyridoxamine 5'-phosphate oxidase, EC 1.4.3.5
   H2O + O2 + Pyridoxamine 5'-phosphate → Hydrogen peroxide + Ammonium + Pyridoxal 5'-phosphate  (cytosol)
   Genes: WP_011665969.1

32. Alanine transaminase
   L-Alanine + Pyridoxal 5'-phosphate → Pyridoxamine 5'-phosphate + Pyruvate  (cytosol)
   Genes: WP_011663065.1 or WP_011664222.1

33. Pyridoxal 5-phosphate phosphatase, EC 3.1.3.74
   H2O + Pyridoxal 5'-phosphate → Phosphate + Pyridoxal  (cytosol)
   Genes: WP_011665109.1

34. Pyridoxal kinase, EC 2.7.1.35
   ATP + Pyridoxal → ADP + H+ + Pyridoxal 5'-phosphate  (cytosol)

35. Pyridoxine 5-phosphate phosphatase, EC 3.1.3.74
   H2O + Pyridoxine 5'-phosphate → Phosphate + Pyridoxine  (cytosol)
   Genes: WP_011665109.1

36. Thiazole phosphate synthesis
   ATP + L-Cysteine + 1-deoxy-D-xylulose 5-phosphate + L-Tyrosine → 4-Methyl-5-(2-phosphoethyl)-thiazole + L-Alanine + AMP + CO2 + H+ + H2O + Diphosphate + 4-Hydroxy-benzyl alcohol  (cytosol)
   Genes: WP_011663498.1 or WP_011664228.1

37. Thiamine-phosphate diphosphorylase, EC 2.5.1.3
   2-Methyl-4-amino-5-hydroxymethylpyrimidine diphosphate + 4-Methyl-5-(2-phosphoethyl)-thiazole + H+ → Diphosphate + Thiamin monophosphate  (cytosol)
   Genes: WP_011663497.1

38. Thiamine-phosphate kinase, EC 2.7.4.16
   ATP + Thiamin monophosphate → ADP + Thiamine diphosphate  (cytosol)
   Genes: WP_011664228.1

39. Gamma-glutamylcysteine synthetase, EC 6.3.2.2
   ATP + L-Cysteine + L-Glutamate → ADP + Gamma-L-Glutamyl-L-cysteine + H+ + Phosphate  (cytosol)

40. Glutathione synthetase, EC 6.3.2.3
   ATP + Gamma-L-Glutamyl-L-cysteine + Glycine → ADP + Reduced glutathione + H+ + Phosphate  (cytosol)
   Genes: WP_011661812.1

41. Formaldehyde glutathione ligase (spontaneous), EC 4.4.1.22
   Formaldehyde + Reduced glutathione ⇌ Hydroxymethylglutathione  (cytosol)
   Genes: none (spontaneous)

42. Formaldehyde dehydrogenase, EC 1.1.1, 1.1.1.284
   Hydroxymethylglutathione + NAD+ ⇌ S-Formylglutathione + H+ + NADH  (cytosol)
   Genes: WP_011666053.1

43. S-Formylglutathione hydralase, EC 3.1.2.12
   S-Formylglutathione + H2O → Formate + Reduced glutathione + H+  (cytosol)
   Genes: WP_011666055.1

44. Glutathione oxidoreductase, EC 1.8.1.7
   Oxidized glutathione + H+ + NADPH ⇌ 2 Reduced glutathione + NADP+  (cytosol)
   Genes: WP_011663417.1

45. Glutamyl-tRNA synthetase, EC 6.1.1.24
   ATP + L-Glutamate + TRNA (Glu) → AMP + L-Glutamyl-tRNA(Glu) + Diphosphate  (cytosol)
   Genes: WP_011663984.1 or WP_011666227.1

46. Glutamyl-tRNA reductase, EC 1.2.1.70
   L-Glutamyl-tRNA(Glu) + H+ + NADPH → L-Glutamate 1-semialdehyde + NADP+ + TRNA (Glu)  (cytosol)

47. Glutamate-1-semialdehyde aminotransferase, EC 5.4.3.8
   L-Glutamate 1-semialdehyde ⇌ 5-Amino-4-oxopentanoate  (cytosol)

48. Porphobilinogen synthase, EC 4.2.1.24
   2 5-Amino-4-oxopentanoate → H+ + 2 H2O + Porphobilinogen  (cytosol)
   Genes: WP_011664423.1 or WP_041799345.1

49. Hydroxymethylbilane synthase, EC 4.3.1.8
   H2O + 4 Porphobilinogen → Hydroxymethylbilane + 4 Ammonium  (cytosol)
   Genes: WP_011662743.1

50. Uroporphyrinogen-III synthase, EC 4.2.1.75
   Hydroxymethylbilane → H2O + Uroporphyrinogen III  (cytosol)
   Genes: WP_011665604.1

51. Uroporphyrinogen methyltransferase, EC 2.1.1.107
   2 S-Adenosyl-L-methionine + Uroporphyrinogen III → 2 S-Adenosyl-L-homocysteine + Dihydrosirohydrochlorin + H+  (cytosol)
   Genes: WP_011663196.1 or WP_011663641.1

52. Sirohydrochlorin dehydrogenase (NAD), EC 1.3.1.76
   Dihydrosirohydrochlorin + NAD+ → H+ + NADH + Sirohydrochlorin  (cytosol)
   Genes: WP_011663196.1 or WP_011663641.1

53. Sirohydrochlorin ferrochelatase, EC 4.99.1.4
   Fe2+ + Sirohydrochlorin → 3 H+ + Siroheme  (cytosol)
   Genes: WP_011663196.1 or WP_011663641.1

54. Uroporphyrinogen decarboxylase (uroporphyrinogen III), EC 4.1.1.37
   4 H+ + Uroporphyrinogen III → 4 CO2 + Coproporphyrinogen III  (cytosol)
   Genes: WP_011662750.1

55. Coproporphyrinogen oxidase (O2 required), EC 1.3.3.3
   Coproporphyrinogen III + 2 H+ + O2 → 2 CO2 + 2 H2O + Protoporphyrinogen IX  (cytosol)
   Genes: WP_011662755.1 or WP_011664564.1

56. Protoporphyrinogen oxidase (aerobic), EC 1.3.3.4
   1.5 O2 + Protoporphyrinogen IX → 3 H2O + Protoporphyrin  (cytosol)
   Genes: WP_011661616.1 or WP_011661834.1

57. Ferrochelatase, EC 4.99.1.1
   Fe2+ + Protoporphyrin → 2 H+ + Protoheme  (cytosol)
   Genes: WP_011666180.1

58. Oxygen Independent coproporphyrinogen-III oxidase, EC 1.3.99.22
   2 S-Adenosyl-L-methionine + Coproporphyrinogen III → 2 CO2 + 2 5'-Deoxyadenosine + 2 L-Methionine + Protoporphyrinogen IX  (cytosol)
   Genes: WP_011665327.1

59. 5'-deoxyadenosine nuclosidase
   5'-Deoxyadenosine + H2O → 5'-deoxyribose + Adenine  (cytosol)

60. O-Phospho-4-hydroxy-L-threonine:2-oxoglutarate aminotransferase, EC 2.6.1.52
   L-Glutamate + 2-Oxo-3-hydroxy-4-phosphobutanoate ⇌ 2-Oxoglutarate + O-Phospho-4-hydroxy-L-threonine  (cytosol)

61. 4-Hydroxy-L-threonine synthase, EC 4.2.3.1
   H2O + O-Phospho-4-hydroxy-L-threonine → 4-Hydroxy-L-threonine + Phosphate  (cytosol)
   Genes: WP_080514865.1

62. 4-Hydroxy-L-threonine kinase, EC 2.7.1
   4-Hydroxy-L-threonine + ATP → ADP + H+ + O-Phospho-4-hydroxy-L-threonine  (cytosol)

63. 4-amino-2-methyl-5-phosphomethylpyrimidine synthetase
   5-amino-1-(5-phospho-D-ribosyl)imidazole + H2O → 4-Amino-2-methyl-5-phosphomethylpyrimidine + 2 Formate + 4 H+  (cytosol)
   Genes: WP_011663496.1

64. Phosphomethylpyrimidine kinase, EC 2.7.4.7
   4-Amino-2-methyl-5-phosphomethylpyrimidine + ATP → 2-Methyl-4-amino-5-hydroxymethylpyrimidine diphosphate + ADP  (cytosol)
   Genes: WP_011662899.1

65. 2-Methyl-4-amino-5-hydroxymethylpyrimidine diphosphatase
   2-Methyl-4-amino-5-hydroxymethylpyrimidine diphosphate + H2O → 4-Amino-2-methyl-5-phosphomethylpyrimidine + H+ + Phosphate  (cytosol)
   Genes: WP_011665109.1

66. 4-amino-2-methyl-5-phosphomethylpyrimidine synthetase
   5-amino-1-(5-phospho-D-ribosyl)imidazole + H2O + NAD+ → 4-Amino-2-methyl-5-phosphomethylpyrimidine + 2 Formate + 3 H+ + NADH  (cytosol)
   Genes: WP_011663496.1

67. Aspartate 1-decarboxylase, EC 4.1.1.15
   L-Aspartate + H+ → Beta-Alanine + CO2  (cytosol)
   Genes: WP_011666210.1

68. Pantothenate synthase, EC 6.3.2.1
   Beta-Alanine + ATP + (R)-Pantoate → AMP + H+ + (R)-Pantothenate + Diphosphate  (cytosol)
   Genes: WP_041799863.1

69. Pantothenate kinase, EC 2.7.1.33
   ATP + (R)-Pantothenate → D-4'-Phosphopantothenate + ADP + H+  (cytosol)
   Genes: WP_011661817.1

70. Phosphopantothenate-cysteine ligase, EC 6.3.2.5
   D-4'-Phosphopantothenate + CTP + L-Cysteine → N-((R)-4-Phosphopantothenoyl)-L-cysteine + CMP + H+ + Diphosphate  (cytosol)
   Genes: WP_011661920.1

71. Phosphopantothenoylcysteine decarboxylase, EC 4.1.1.36
   N-((R)-4-Phosphopantothenoyl)-L-cysteine + H+ → CO2 + Pantetheine 4'-phosphate  (cytosol)
   Genes: WP_011661920.1

72. Pantetheine-phosphate adenylyltransferase, EC 2.7.7.3
   ATP + H+ + Pantetheine 4'-phosphate → Dephospho-CoA + Diphosphate  (cytosol)
   Genes: WP_011664180.1 or WP_011664835.1

73. Dephospho-CoA kinase, EC 2.7.1.24
   ATP + Dephospho-CoA → ADP + CoA + H+  (cytosol)
   Genes: WP_011661831.1

74. L-aspartate oxidase
   L-Aspartate + Ubiquinone-8 → H+ + Iminoaspartate + Ubiquinol-8  (cytosol)
   Genes: WP_011665783.1

75. L-aspartate oxidase, EC 1.5.99
   L-Aspartate + Fumarate → H+ + Iminoaspartate + Succinate  (cytosol)
   Genes: WP_011665783.1

76. L-aspartate oxidase, EC 1.4.3.16
   L-Aspartate + O2 → H+ + Hydrogen peroxide + Iminoaspartate  (cytosol)
   Genes: WP_011665783.1

77. Biotin synthase (ala-L producing)
   L-Cysteine + Dethiobiotin → L-Alanine + Biotin + 2 H+  (cytosol)
   Genes: WP_011663632.1

78. Biotin synthase, EC 2.8.1.6
   Dethiobiotin + 2 Sulfur ⇌ Biotin + Hydrogen sulfide  (cytosol)

79. Biotin synthase, EC 2.8.1.6
   S-Adenosyl-L-methionine + Dethiobiotin + Sulfur → Biotin + 5'-Deoxyadenosine + H+ + L-Methionine  (cytosol)
   Genes: WP_011663632.1

80. Cyclic pyranopterin monophosphate synthase, EC 4.1.99.18
   GTP + H2O → Cyclic pyranopterin monophosphate + Diphosphate  (cytosol)
   Genes: WP_011662290.1 and WP_011664005.1

81. Molybdopterin synthase
   Cyclic pyranopterin monophosphate + Cu2+ + 2 MoaD Protein with thiocarboxylate → 5 H+ + 2 MoaD Protein with carboxylate + Molybdopterin  (cytosol)
   Genes: WP_011662373.1 and WP_011662374.1

82. Molybdopterin synthase sulfurylase
   ATP + H+ + MoaD Protein with carboxylate → MoaD Protein with bound AMP + Diphosphate  (cytosol)

83. MoaD sulfuration (nadh, assumed)
   IscS with bound sulfur + MoaD Protein with bound AMP + NADH → AMP + IscS sulfur acceptor protein + MoaD Protein with thiocarboxylate + NAD+  (cytosol)

84. ISC Cysteine desulfuration
   L-Cysteine + IscS sulfur acceptor protein → L-Alanine + IscS with bound sulfur  (cytosol)
   Genes: WP_011664383.1 or WP_011665898.1

85. ISC [2Fe-2S] regeneration
   [2Fe-1S] desulfurated iron-sulfur cluster + IscS with bound sulfur + IscU scaffold protein → 4 H+ + IscS sulfur acceptor protein + IscU with bound [2Fe-2S] cluster  (cytosol)
   Genes: (WP_011664383.1 and WP_041801038.1) or (WP_011665898.1 and WP_041801038.1)

86. ISC [2Fe-2S] Synthesis II
   FADH2 + 2 Fe2+ + 2 IscS with bound sulfur + IscU with bound [2Fe-2S] cluster → FAD + 6 H+ + 2 IscS sulfur acceptor protein + IscU with two bound [2Fe-2S] clusters  (cytosol)
   Genes: (WP_011664383.1 and WP_041801038.1) or (WP_011665898.1 and WP_041801038.1)

87. ISC [4Fe-4S] Reduction
   FADH2 + 2 H+ + IscU with two bound [2Fe-2S] clusters → FAD + IscU with bound [4Fe-4S] cluster  (cytosol)
   Genes: (WP_011664383.1 and WP_041801038.1) or (WP_011665898.1 and WP_041801038.1)

88. ISC [4Fe-4S] Transfer
   4 H+ + IscU with bound [4Fe-4S] cluster → [4Fe-4S] iron-sulfur cluster + IscU scaffold protein  (cytosol)
   Genes: (WP_011664383.1 and WP_041801038.1) or (WP_011665898.1 and WP_041801038.1)

89. Lipoate synthase
   [4Fe-4S] iron-sulfur cluster + 2 S-Adenosyl-L-methionine + H+ + NAD+ + Octanoate (protein bound) → [2Fe-2S] iron-sulfur cluster + 2 5'-Deoxyadenosine + 2 Fe2+ + Lipoate (protein bound) + 2 L-Methionine + NADH  (cytosol)
   Genes: WP_011664167.1

90. Biotin synthase
   [2Fe-2S] iron-sulfur cluster + S-Adenosyl-L-methionine + Dethiobiotin → [2Fe-1S] desulfurated iron-sulfur cluster + Biotin + 5'-Deoxyadenosine + H+ + L-Methionine  (cytosol)
   Genes: WP_011663632.1

91. SUF [2Fe-2S] regeneration
   [2Fe-1S] desulfurated iron-sulfur cluster + ATP + H2O + SufBCD scaffold complex + SufSE with bound sulfur → ADP + 5 H+ + Phosphate + SufBCD with bound [2Fe-2S] cluster + SufSE sulfur acceptor complex  (cytosol)
   Genes: WP_011664379.1 and WP_011664380.1 and WP_011664382.1 and WP_011664598.1 and WP_080514884.1

92. SUF [2Fe-2S] Synthesis II
   ATP + FADH2 + 2 Fe2+ + H2O + SufBCD with bound [2Fe-2S] cluster + 2 SufSE with bound sulfur → ADP + FAD + 7 H+ + Phosphate + SufBCD with two bound [2Fe-2S] clusters + 2 SufSE sulfur acceptor complex  (cytosol)

93. SUF [4Fe-4S] Reduction
   FADH2 + 2 H+ + SufBCD with two bound [2Fe-2S] clusters → FAD + SufBCD with bound [4Fe-4S] cluster  (cytosol)
   Genes: WP_011664379.1 and WP_011664380.1 and WP_011664382.1

94. SUF [4Fe-4S] Transfer
   4 H+ + SufBCD with bound [4Fe-4S] cluster → [4Fe-4S] iron-sulfur cluster + SufBCD scaffold complex  (cytosol)
   Genes: (WP_011664044.1 and WP_011664379.1 and WP_011664380.1 and WP_011664382.1) or (WP_011664379.1 and WP_011664380.1 and WP_011664382.1 and WP_011665916.1)

95. SUF Cysteine desulfuration
   L-Cysteine + SufSE sulfur acceptor complex → L-Alanine + SufSE with bound sulfur  (cytosol)
   Genes: WP_011664598.1 and WP_080514884.1

96. SUF [2Fe-2S] Transfer
   4 H+ + SufBCD with bound [2Fe-2S] cluster → [2Fe-2S] iron-sulfur cluster + SufBCD scaffold complex  (cytosol)
   Genes: (WP_011664044.1 and WP_011664379.1 and WP_011664380.1 and WP_011664382.1) or (WP_011664379.1 and WP_011664380.1 and WP_011664382.1 and WP_011665916.1)

97. ISC [2Fe-2S] Transfer
   4 H+ + IscU with bound [2Fe-2S] cluster → [2Fe-2S] iron-sulfur cluster + IscU scaffold protein  (cytosol)
   Genes: (WP_011664383.1 and WP_041801038.1) or (WP_011665898.1 and WP_041801038.1)

98. Molybdopterin adenylyltransferase, EC 2.7.7.75
   ATP + H+ + Molybdopterin → Adenylated molybdopterin + Diphosphate  (cytosol)
   Genes: WP_011665811.1

99. Bis-molybdenum cofactor synthase
   Molybdenum cofactor + Adenylated molybdopterin → AMP + Bis-molybdenum cofactor + Cu2+  (cytosol)
   Genes: WP_011663988.1

100. Bis-molybdopterin guanine dinucleotide synthase (single GDP)
   Bis-molybdenum cofactor + GTP + H+ → Bis-molybdopterin mono-guanine dinucleotide + Diphosphate  (cytosol)
   Genes: WP_011665124.1

101. Bis-molybdopterin guanine dinucleotide synthase
   Bis-molybdopterin mono-guanine dinucleotide + GTP + H+ → Bis-molybdopterin guanine dinucleotide + Diphosphate  (cytosol)
   Genes: WP_011665124.1

102. Molybdenum cofactor synthase
   2 H+ + Molybdate + Adenylated molybdopterin → AMP + Cu2+ + H2O + Molybdenum cofactor  (cytosol)
   Genes: WP_011663988.1

103. 3,4-Dihydroxy-2-butanone-4-phosphate synthase, EC 4.1.99.12
   D-Ribulose 5-phosphate → 3,4-dihydroxy-2-butanone 4-phosphate + Formate + H+  (cytosol)
   Genes: WP_011665740.1

104. Riboflavin synthase, EC 2.5.1.78
   4-(1-D-Ribitylamino)-5-aminouracil + 3,4-dihydroxy-2-butanone 4-phosphate → 6,7-Dimethyl-8-(1-D-ribityl)lumazine + 2 H2O + Phosphate  (cytosol)
   Genes: WP_011662866.1 or (WP_011662866.1 and WP_011664225.1)

105. Riboflavin synthase, EC 2.5.1.9
   2 6,7-Dimethyl-8-(1-D-ribityl)lumazine → 4-(1-D-Ribitylamino)-5-aminouracil + Riboflavin  (cytosol)
   Genes: WP_011662866.1 or WP_011664226.1 or (WP_011662866.1 and WP_011664225.1)

106. Riboflavin kinase, EC 2.7.1.26
   ATP + Riboflavin → ADP + FMN + H+  (cytosol)
   Genes: WP_011662848.1 or WP_011665570.1

107. FMN adenylyltransferase, EC 2.7.7.2
   ATP + FMN + H+ → FAD + Diphosphate  (cytosol)
   Genes: WP_011662848.1

108. FMN reductase, EC 1.5.1.42
   FMN + H+ + NADH → Reduced FMN + NAD+  (cytosol)
   Genes: WP_011662823.1 or WP_011664026.1

109. FMN reductase, EC 1.5.1.39
   FMN + H+ + NADPH → Reduced FMN + NADP+  (cytosol)
   Genes: WP_011664026.1

110. 1,4-dihydroxy-2-napthoyl-CoA synthase
   H+ + O-Succinylbenzoyl-CoA → 1,4-dihydroxy-2-napthoyl-CoA + H2O  (cytosol)
   Genes: WP_011662064.1

111. 1,4-dihydroxy-2-napthoyl-CoA thioesterase
   1,4-dihydroxy-2-napthoyl-CoA + H2O → CoA + 1,4-Dihydroxy-2-naphthoate + H+  (cytosol)
   Genes: WP_041800109.1 or WP_085979375.1

112. Erythrose 4-phosphate dehydrogenase, EC 1.2.1.72
   D-Erythrose 4-phosphate + H2O + NAD+ ⇌ 4-Phospho-D-erythronate + 2 H+ + NADH  (cytosol)
   Genes: WP_011666102.1

113. Erythronate 4-phosphate (4per) dehydrogenase, EC 1.1.1.290
   4-Phospho-D-erythronate + NAD+ ⇌ H+ + NADH + 2-Oxo-3-hydroxy-4-phosphobutanoate  (cytosol)
   Genes: WP_011665545.1

114. FAD reductase, EC 1.5.1.45
   FAD + H+ + NADH → FADH2 + NAD+  (cytosol)
   Genes: WP_011664608.1

115. GDP diphosphokinase, EC 2.7.6.5
   ATP + GDP → AMP + H+ + Guanosine 3',5'-bis(diphosphate)  (cytosol)
   Genes: WP_011664440.1

116. Guanosine-3',5'-bis(diphosphate) 3'-diphosphatase, EC 3.1.7.2
   H2O + Guanosine 3',5'-bis(diphosphate) → GDP + Diphosphate  (cytosol)
   Genes: WP_011664299.1 or WP_011664440.1 or WP_011665129.1

117. Glutathione hydralase (periplasmic), EC 3.4.19, 3.4.19.13
   Reduced glutathione + H2O → Cys-Gly + L-Glutamate  (periplasm)
   Genes: WP_011661479.1

118. GTP cyclohydrolase I, EC 3.5.4.16
   GTP + H2O → 2-Amino-4-hydroxy-6-(erythro-1,2,3-trihydroxypropyl)dihydropteridine triphosphate + Formate + H+  (cytosol)
   Genes: WP_011662244.1 or WP_011663770.1 or WP_011664022.1

119. Dihydroneopterin triphosphate pyrophosphatase, EC 3.6.1.67
   2-Amino-4-hydroxy-6-(erythro-1,2,3-trihydroxypropyl)dihydropteridine triphosphate + H2O → Dihydroneopterin monophosphate + H+ + Diphosphate  (cytosol)
   Genes: WP_011661467.1 or WP_011661729.1 or WP_011666285.1 or WP_041799326.1

120. Dihydroneopterin monophosphate dephosphorylase, EC 3.6.1.-
   Dihydroneopterin monophosphate + H2O → Dihydroneopterin + Phosphate  (cytosol)
   Genes: WP_011661467.1 or WP_011661729.1 or WP_011665768.1 or WP_011666285.1

121. Dihydroneopterin aldolase reversible, EC 4.1.2.25
   Dihydroneopterin ⇌ 6-hydroxymethyl dihydropterin + Glycolaldehyde  (cytosol)
   Genes: WP_011663289.1

122. 6-hydroxymethyl-dihydropterin pyrophosphokinase, EC 2.7.6.3
   6-hydroxymethyl dihydropterin + ATP → 6-hydroxymethyl-dihydropterin pyrophosphate + AMP + H+  (cytosol)
   Genes: WP_011663288.1

123. GTP cyclohydrolase II (25drapp), EC 3.5.4.25
   GTP + 3 H2O → 2,5-Diamino-6-(ribosylamino)-4-(3H)-pyrimidinone 5'-phosphate + Formate + 2 H+ + Diphosphate  (cytosol)
   Genes: WP_011665740.1

124. Diaminohydroxyphosphoribosylaminopryrimidine deaminase (25drapp), EC 3.5.4.26
   2,5-Diamino-6-(ribosylamino)-4-(3H)-pyrimidinone 5'-phosphate + H+ + H2O → 5-Amino-6-(5'-phosphoribosylamino)uracil + Ammonium  (cytosol)
   Genes: WP_011664224.1

125. 5-amino-6-(5-phosphoribosylamino)uracil reductase, EC 1.1.1.193
   5-Amino-6-(5'-phosphoribosylamino)uracil + H+ + NADPH → 5-Amino-6-(5'-phosphoribitylamino)uracil + NADP+  (cytosol)
   Genes: WP_011664224.1

126. Pyrimidine phosphatase, EC 3.1.3.-
   5-Amino-6-(5'-phosphoribitylamino)uracil + H2O → 4-(1-D-Ribitylamino)-5-aminouracil + Phosphate  (cytosol)

127. GTP diphosphokinase, EC 2.7.6.5
   ATP + GTP → AMP + Guanosine 3'-diphosphate 5'-triphosphate + H+  (cytosol)
   Genes: WP_011664440.1 or WP_011665129.1

128. Guanosine 3'-diphosphate 5'-triphosphate 3'-diphosphatase, EC 3.1.7.2
   Guanosine 3'-diphosphate 5'-triphosphate + H2O → GTP + Diphosphate  (cytosol)
   Genes: WP_011664299.1 or WP_011664440.1

129. Guanosine-5'-triphosphate,3'-diphosphate diphosphatase, EC 3.6.1.40
   Guanosine 3'-diphosphate 5'-triphosphate + H2O → H+ + Phosphate + Guanosine 3',5'-bis(diphosphate)  (cytosol)
   Genes: WP_041800881.1

130. Hydroxymethylpyrimidine kinase (ATP), EC 2.7.1.49
   4-Amino-5-hydroxymethyl-2-methylpyrimidine + ATP → 4-Amino-2-methyl-5-phosphomethylpyrimidine + ADP + H+  (cytosol)
   Genes: WP_011662899.1

131. Lipoyl(octanoyl) transferase
   H+ + Octanoyl-ACP (n-C8:0ACP) → Acyl carrier protein + Octanoate (protein bound)  (cytosol)
   Genes: WP_085979404.1

132. 3-methyl-2-oxobutanoate hydroxymethyltransferase, EC 2.1.2.11
   3-Methyl-2-oxobutanoate + H2O + 5,10-Methylenetetrahydrofolate → 2-Dehydropantoate + 5,6,7,8-Tetrahydrofolate  (cytosol)
   Genes: WP_011664756.1

133. 2-dehydropantoate 2-reductase, EC 1.1.1.169
   2-Dehydropantoate + H+ + NADPH → NADP+ + (R)-Pantoate  (cytosol)
   Genes: WP_011663382.1

134. NAD diphosphatase, EC 3.6.1.9
   H2O + NAD+ → AMP + 2 H+ + NMN  (cytosol)
   Genes: WP_011666188.1 or WP_041799600.1

135. Nicotinamide-nucleotide adenylyltransferase, EC 2.7.7.18
   ATP + H+ + NMN → NAD+ + Diphosphate  (cytosol)

136. NAD kinase, EC 2.7.1.23
   ATP + NAD+ → ADP + H+ + NADP+  (cytosol)
   Genes: WP_011663781.1

137. NAD synthase (nh3), EC 6.3.1.5
   ATP + Deamino-NAD+ + Ammonium → AMP + H+ + NAD+ + Diphosphate  (cytosol)
   Genes: WP_011662031.1 or WP_011663421.1

138. Nmn hydrolysis, EC 3.1.3.5
   H2O + NMN → Phosphate + N Ribosylnicotinamide C11H15N2O5  (extracellular space)
   Genes: WP_011665333.1

139. Naphthoate synthase, EC 4.1.3.36
   O-Succinylbenzoyl-CoA → CoA + 1,4-Dihydroxy-2-naphthoate  (cytosol)
   Genes: WP_011662064.1

140. Ribosylnicotinamide kinase, EC 2.7.1.22
   ATP + N Ribosylnicotinamide C11H15N2O5 → ADP + H+ + NMN  (cytosol)
   Genes: WP_011664410.1

Subsystem: Cofactor and Prosthetic Group Biosynthesis